Sphingolipid metabolism in Lactobacillus johnsonii
Subsystem of Lactobacillus johnsonii strain UMNLJ54 (Tjmoutinho/Lactobacillus), a genome-scale metabolic model of Lactobacillus johnsonii. It holds 4 reactions and 6 genes.
The model file names no subsystems; reactions are grouped by the subsystem or pathway that their identifiers have in BiGG, VMH, KEGG or MetaCyc, so a group may be only a fragment of its pathway.

1. beta-D-Galactosyl-1,4-beta-D-glucosylceramide galactohydrolase, EC 3.2.1.23
   H2O + LacCer <=> Galactose + Glucocerebroside  (cytosol)
   Genes: 33959_._338_._peg_._1253 or 33959_._338_._peg_._1290 or 33959_._338_._peg_._1594

2. beta-D-Galactosyl-1,4-beta-D-glucosylceramide galactohydrolase, EC 3.2.1.23
   H2O + LacCer <=> beta D-Galactose + Glucocerebroside  (cytosol)
   Genes: 33959_._338_._peg_._1253 or 33959_._338_._peg_._1290 or 33959_._338_._peg_._1594

3. Sphingomyelin cholinephosphohydrolase, EC 3.1.4.12
   H2O + Sphingomyelin <=> H+ + Ceramide + Phosphocholine  (cytosol)
   Genes: 33959_._338_._peg_._1223

4. Acylneuraminyl hydrolase, EC 3.2.1.18
   Neu5Ac + Cerebroside <=> H2O + GM4  (cytosol)
   Genes: 33959_._338_._peg_._474 or 33959_._338_._peg_._805